Cardiolipin Biosynthesis CL(10:0/11:0/14:0/a-25:0) (SMP0175981, PW177673)

Organism: Homo sapiens
Category: Metabolite Pathway / Metabolic

Description:
Cardiolipin (CL) is an important component of the inner mitochondrial membrane where it constitutes about 20% of the total lipid composition. It is essential for the optimal function of numerous enzymes that are involved in mitochondrial energy metabolism (Wikipedia). Cardiolipin biosynthesis occurs mainly in the mitochondria, but there also exists an alternative synthesis route for CDP-diacylglycerol that takes place in the endoplasmic reticulum. This second route may supplement this pathway. All membrane-localized enzymes are coloured dark green in the image. First, dihydroxyacetone phosphate (or glycerone phosphate) from glycolysis is used by the cytosolic enzyme glycerol-3-phosphate dehydrogenase [NAD(+)] to synthesize sn-glycerol 3-phosphate. Second, the mitochondrial outer membrane enzyme glycerol-3-phosphate acyltransferase esterifies an acyl-group to the sn-1 position of sn-glycerol 3-phosphate to form 1-acyl-sn-glycerol 3-phosphate (lysophosphatidic acid or LPA). Third, the enzyme 1-acyl-sn-glycerol-3-phosphate acyltransferase converts LPA into phosphatidic acid (PA or 1,2-diacyl-sn-glycerol 3-phosphate) by esterifying an acyl-group to the sn-2 position of the glycerol backbone. PA is then transferred to the inner mitochondrial membrane to continue cardiolipin synthesis. Fourth, magnesium-dependent phosphatidate cytidylyltransferase catalyzes the conversion of PA into CDP-diacylglycerol. Fifth, CDP-diacylglycerol--glycerol-3-phosphate 3-phosphatidyltransferase synthesizes phosphatidylglycerophosphate (PGP). Sixth, phosphatidylglycerophosphatase and protein-tyrosine phosphatase dephosphorylates PGP to form phosphatidylglycerol (PG). Last, cardiolipin synthase catalyzes the synthesis of cardiolipin by transferring a phosphatidyl group from a second CDP-diacylglycerol to PG. It requires a divalent metal cation cofactor.

References:
PMID 16678169, PMID 21173190, PMID 22409430, PMID 18238778, PMID 16460752, PMID 24549054, PMID 7772607, PMID 14702039, PMID 17974005